One subsystem of SRR9205995.asm1 (Gibbons-Lab/2021_microbiome_course_data), a genome-scale metabolic model of an organism or community that the file does not name: 3 reactions and 1 gene.
The model file names no subsystems; reactions are grouped by the subsystem or pathway that their identifiers have in BiGG, VMH, KEGG or MetaCyc, so a group may be only a fragment of its pathway.

- D-Glucose 6-phosphate → 1D-myo-Inositol 1-phosphate in the cytosol. Myo Inositol 1 phosphate synthase (EC 5.5.1.4), no gene assigned.
- D-Glucose 6-phosphate ⇌ 1D-myo-Inositol 3-phosphate in the cytosol. 1D-myo-inositol-3-phosphate lyase (isomerizing) (EC 5.5.1.4), no gene assigned.
- H2O + 1D-myo-Inositol 3-phosphate → Myo-Inositol + Phosphate in the cytosol. 1D-myo-Inositol 3-phosphate phosphohydrolase (EC 3.1.3.25), encoded by k141_14_43.

Subsystem: Inositol phosphate metabolism